Citric Acid Cycle in an organism or community that the file does not name
Subsystem of B_fragilis_HM_714 (behzadk/ParaGEM), a genome-scale metabolic model of an organism or community that the file does not name. It holds 8 reactions and 9 genes.
The model file names no subsystems; reactions are grouped by the subsystem or pathway that their identifiers have in BiGG, VMH, KEGG or MetaCyc, so a group may be only a fragment of its pathway.

- Coenzyme A + S Succinyldihydrolipoamide → Succinyl-CoA + Dihydrolipoamide in the cytosol. Oxoglutarate dehydrogenase (dihydrolipoamide S-succinyltransferase) (EC 2.3.1.61), encoded by EIZ00503_1.
- ATP + Coenzyme A + Succinate ⇌ ADP + Phosphate + Succinyl-CoA in the cytosol. Succinyl-CoA synthetase (ADP-forming) (EC 6.2.1.5), encoded by EIY94413_1 and EIY94414_1.
- Fumarate + H2O ⇌ L-Malate in the cytosol. Fumarase (EC 4.2.1.2), encoded by EIZ01690_1.
- L-Malate + Nicotinamide adenine dinucleotide ⇌ H+ + Nicotinamide adenine dinucleotide - reduced + Oxaloacetate in the cytosol. Malate dehydrogenase (EC 1.1.1.37), encoded by EIY89260_1.
- Acetyl-CoA + H2O + Oxaloacetate → Citrate + Coenzyme A + H+ in the cytosol. Citrate synthase (EC 2.3.3.3), encoded by EIY95985_1.
- Citrate ⇌ Isocitrate in the cytosol. Aconitase (EC 4.2.1.3), encoded by EIY95987_1.
- Isocitrate + Nicotinamide adenine dinucleotide phosphate ⇌ 2-Oxoglutarate + CO2 + Nicotinamide adenine dinucleotide phosphate - reduced in the cytosol. Isocitrate dehydrogenase (NADP) (EC 1.1.1.42), encoded by EIY95986_1.
- 2-Oxoglutarate + H+ → CO2 + Succinic semialdehyde in the cytosol. 2 oxoglutarate decarboxylase (EC 4.1.1.71), encoded by EIZ00691_1.